AGORA2 Enterococcus faecalis ERV63: Glycerophospholipid metabolism (part 1 of 2)
Organism: Enterococcus faecalis ERV63
175 reactions and 60 genes.

1. 14-methyl-hexa-decanoyl-ACP[acyl-carrier-protein] transferase, EC 2.3.1.180
   14-methyl-hexa-decanoyl-ACP + Coenzyme A ⇌ acyl carrier protein + fa12coa,Anteiso-C17:0 CoA Anteisoheptadecanoyl-CoA  (cytosol)
   Genes: WP_002382452.1 or HMPREF1336_RS15145
   MetaNetX MNXR53361

2. 2-methylbutanoyl-CoA[acyl-carrier-protein] transferase, EC 2.3.1.180
   2-methylbutanoyl-CoA(4-) + acyl carrier protein ⇌ 2-methylbutanoyl-ACP,2-methylbutyryl-ACP + Coenzyme A  (cytosol)
   Genes: HMPREF1336_RS15145 or WP_002382452.1
   MetaNetX MNXR53357

3. 12-methyl-tetra-decanoyl-ACP[acyl-carrier-protein] transferase, EC 2.3.1.180
   12-methyl-tetra-decanoyl-ACP + Coenzyme A ⇌ acyl carrier protein + fa4coa,Anteiso-C15:0 CoA Anteisopentadecanoyl-CoA  (cytosol)
   Genes: WP_002382452.1 or HMPREF1336_RS15145
   MetaNetX MNXR53360

4. 2-methylpropionyl-CoA[acyl-carrier-protein] transferase, EC 2.3.1.180
   acyl carrier protein + isobutyryl-CoA(4-) ⇌ 2-methylpropionyl-ACP,isobutyryl-ACP + Coenzyme A  (cytosol)
   Genes: HMPREF1336_RS15145 or WP_002382452.1
   MetaNetX MNXR53359

5. 14-methyl-pentadecanoyl-ACP[acyl-carrier-protein] transferase, EC 2.3.1.180
   14-methyl-pentadecanoyl-ACP + Coenzyme A ⇌ acyl carrier protein + fa6coa,Iso-C16:0 CoA Isohexadecanoyl-CoA  (cytosol)
   Genes: WP_002382452.1 or HMPREF1336_RS15145
   MetaNetX MNXR53365

6. 15-methyl-hexa-decanoyl-ACP[acyl-carrier-protein] transferase, EC 2.3.1.180
   15-methyl-hexa-decanoyl-ACP + Coenzyme A ⇌ acyl carrier protein + fa11coa, Iso-C17:0 CoA Isoheptadecanoyl-CoA  (cytosol)
   Genes: WP_002382452.1 or HMPREF1336_RS15145
   MetaNetX MNXR53363

7. 13-methyl-tetra-decanoyl-ACP[acyl-carrier-protein] transferase, EC 2.3.1.180
   13-methyl-tetra-decanoyl-ACP + Coenzyme A ⇌ acyl carrier protein + fa3coa,Iso-C15:0 CoA Isopentadecanoyl-CoA  (cytosol)
   Genes: HMPREF1336_RS15145 or WP_002382452.1
   MetaNetX MNXR53362

8. 12-methyl-tridecanoyl-ACP[acyl-carrier-protein] transferase, EC 2.3.1.180
   12-methyl-tridecanoyl-ACP + Coenzyme A ⇌ acyl carrier protein + fa1coa,Iso-C14:0 CoA Isotetradecanoyl-CoA  (cytosol)
   Genes: HMPREF1336_RS15145 or WP_002382452.1
   MetaNetX MNXR53364

9. 3-methylbutanoyl-CoA[acyl-carrier-protein] transferase, EC 2.3.1.180
   acyl carrier protein + Isovaleryl-CoA ⇌ 3-methylbutanoyl-ACP,isovaleryl-ACP + Coenzyme A  (cytosol)
   Genes: HMPREF1336_RS15145 or WP_002382452.1
   MetaNetX MNXR53358

10. hexadecanoyl-ACP[acyl-carrier-protein] transferase, EC 2.3.1.180
   Coenzyme A + Palmitoyl-ACP (n-C16:0ACP) ⇌ acyl carrier protein + Palmitoyl-CoA (n-C16:0CoA)  (cytosol)
   Genes: HMPREF1336_RS15145 or WP_002382452.1
   MetaNetX MNXR78083

11. stearyl-ACP[acyl-carrier-protein] transferase, EC 2.3.1.180
   Coenzyme A + Octadecanoyl-ACP (n-C18:0ACP) ⇌ acyl carrier protein + Stearoyl-CoA (n-C18:0CoA)  (cytosol)
   Genes: WP_002382452.1 or HMPREF1336_RS15145
   MetaNetX MNXR53368

12. tetradecanoyl-ACP[acyl-carrier-protein] transferase, EC 2.3.1.180
   Coenzyme A + Myristoyl-ACP (n-C14:0ACP) ⇌ acyl carrier protein + Tetradecanoyl-CoA (n-C14:0CoA)  (cytosol)
   Genes: WP_002382452.1 or HMPREF1336_RS15145
   MetaNetX MNXR53366

13. myristoyl-1-acylglycerol-3-phosphate O-acyltransferase, EC 2.3.1.51
   1-tetradecanoyl-sn-glycerol 3-phosphate + Tetradecanoyl-CoA (n-C14:0CoA) → Coenzyme A + 1,2-ditetradecanoyl-sn-glycerol 3-phosphate  (cytosol)
   Genes: HMPREF1336_RS17465 or WP_002367188.1
   MetaNetX MNXR94333

14. CDP-diacylglycerol synthetase (n-C14:0), EC 2.7.7.41
   CTP + proton + 1,2-ditetradecanoyl-sn-glycerol 3-phosphate → CDP-1,2-ditetradecanoylglycerol + Diphosphate  (cytosol)
   Genes: WP_002359680.1 or HMPREF1336_RS06730
   MetaNetX MNXR82152

15. Phosphatidylglycerol synthase (n-C14:0), EC 2.7.8.5
   CDP-1,2-ditetradecanoylglycerol + Glycerol 3-phosphate → CMP + proton + Phosphatidylglycerophosphate (ditetradecanoyl, n-C14:0)  (cytosol)
   Genes: HMPREF1336_RS14540 or WP_002365382.1
   MetaNetX MNXR69693

16. phosphatidylglycerol phosphate phosphatase (n-C14:0), EC 3.1.3.27
   Water + Phosphatidylglycerophosphate (ditetradecanoyl, n-C14:0) → Phosphatidylglycerol (ditetradecanoyl, n-C14:0) + hydrogenphosphate  (cytosol)
   Genes: WP_010710809.1
   MetaNetX MNXR94243

17. myristoyl-cardiolipin synthase, EC 2.7.8.-
   2 Phosphatidylglycerol (ditetradecanoyl, n-C14:0) ⇌ cardiolipin (tetratetradecanoyl, n-C14:0) + Glycerol  (cytosol)
   Genes: HMPREF1336_RS05350 or HMPREF1336_RS08370
   MetaNetX MNXR94338

18. palmitoyl-cardiolipin synthase, EC 2.7.8.-
   2 Phosphatidylglycerol (dihexadecanoyl, n-C16:0) ⇌ cardiolipin (tetrahexadecanoyl, n-C16:0) + Glycerol  (cytosol)
   Genes: HMPREF1336_RS08370 or HMPREF1336_RS05350
   MetaNetX MNXR80553

19. stearoyl-cardiolipin synthase, EC 2.7.8.-
   2 Phosphatidylglycerol (dioctadecanoyl, n-C18:0) ⇌ cardiolipin (tetraoctadecanoyl, n-C18:0) + Glycerol  (cytosol)
   Genes: HMPREF1336_RS08370 or HMPREF1336_RS05350
   MetaNetX MNXR80555

20. anteisopentadecanoyl-cardiolipin synthase, EC 2.7.8.-
   2 Phosphatidylglycerol (12-methyl-tetradecanoyl, anteiso-C15) ⇌ cardiolipin (12-methyl-tetradecanoyl, anteiso-C15) + Glycerol  (cytosol)
   Genes: HMPREF1336_RS05350 or HMPREF1336_RS08370
   MetaNetX MNXR80560

21. anteisoheptadecanoyl-cardiolipin synthase, EC 2.7.8.-
   2 Phosphatidylglycerol (14-methyl-hexadecanoyl, anteiso-C17) ⇌ cardiolipin (14-methyl-hexadecanoyl, anteiso-C17) + Glycerol  (cytosol)
   Genes: HMPREF1336_RS08370 or HMPREF1336_RS05350
   MetaNetX MNXR80557

22. isotetradecanoyl-cardiolipin synthase, EC 2.7.8.-
   2 Phosphatidylglycerol (12-methyltridecanoyl, iso-C14) ⇌ cardiolipin (12-methyl-tridecanoyl, iso-C14) + Glycerol  (cytosol)
   Genes: HMPREF1336_RS05350 or HMPREF1336_RS08370
   MetaNetX MNXR80558

23. isopentadecanoyl-cardiolipin synthase, EC 2.7.8.-
   2 Phosphatidylglycerol (13-methyltetradecanoyl, iso-C15) ⇌ cardiolipin (13-methyl-tetradecanoyl, iso-C15) + Glycerol  (cytosol)
   Genes: HMPREF1336_RS05350 or HMPREF1336_RS08370
   MetaNetX MNXR80559

24. isohexadecanoyl-cardiolipin synthase, EC 2.7.8.-
   2 Phosphatidylglycerol (14-methylpentadecanoyl, iso-C16) ⇌ cardiolipin (14-methyl-pentadecanoyl, iso-C16) + Glycerol  (cytosol)
   Genes: HMPREF1336_RS05350 or HMPREF1336_RS08370
   MetaNetX MNXR80561

25. isoheptadecanoyl-cardiolipin synthase, EC 2.7.8.-
   2 Phosphatidylglycerol (15-methyl-hexadecanoyl, iso-C17) ⇌ cardiolipin (15-methyl-hexadecanoyl, iso-C17) + Glycerol  (cytosol)
   Genes: HMPREF1336_RS08370 or HMPREF1336_RS05350
   MetaNetX MNXR80556

26. Glycerol dehydrogenase, EC 1.1.1.6
   Glycerol + Nicotinamide adenine dinucleotide → glycerone + proton + Nicotinamide adenine dinucleotide - reduced  (cytosol)
   Genes: (WP_002363858.1 or HMPREF1336_RS06260 or HMPREF1336_RS09225 or HMPREF1336_RS14515 or WP_002376081.1) or (HMPREF1336_RS06260 or WP_002363858.1 or HMPREF1336_RS09225 or HMPREF1336_RS14515 or WP_002376081.1)
   MetaNetX MNXR69172

27. Glycerol Kinase, EC 2.7.1.30
   ATP + Glycerol → ADP + Glycerol 3-phosphate + proton  (cytosol)
   Genes: WP_002357138.1 or HMPREF1336_RS13400
   Rhea 21647; KEGG R00847; MetaNetX MNXR100348

28. glycerol-3-phosphate acyltransferase (C12:0), EC 2.3.1.15
   Dodecanoyl-ACP (n-C12:0ACP) + Glycerol 3-phosphate → 1-acyl-sn-glycerol 3-phosphate(2-) + acyl carrier protein  (cytosol)
   Genes: WP_002382346.1 or (HMPREF1336_RS08215 and HMPREF1336_RS14360)
   MetaNetX MNXR55513

29. 1-tetradecanoyl-sn-glycerol 3-phosphate O-acyltransferase (n-C12:0), EC 2.3.1.51
   1-acyl-sn-glycerol 3-phosphate(2-) + Dodecanoyl-ACP (n-C12:0ACP) → acyl carrier protein + 1,2-didodecanoyl-sn-glycerol 3-phosphate  (cytosol)
   Genes: WP_002367188.1 or HMPREF1336_RS17465
   MetaNetX MNXR68311

30. CDP-diacylglycerol synthetase (n-C12:0), EC 2.7.7.41
   CTP + proton + 1,2-didodecanoyl-sn-glycerol 3-phosphate → CDP-1,2-didodecanoylglycerol + Diphosphate  (cytosol)
   Genes: WP_002359680.1 or HMPREF1336_RS06730
   MetaNetX MNXR68647

31. Phosphatidylglycerol synthase (n-C12:0), EC 2.7.8.5
   CDP-1,2-didodecanoylglycerol + Glycerol 3-phosphate → CMP + proton + Phosphatidylglycerophosphate (didodecanoyl, n-C12:0)  (cytosol)
   Genes: WP_002365382.1 or HMPREF1336_RS14540
   MetaNetX MNXR69692

32. phosphatidylglycerol phosphate phosphatase (n-C14:0), EC 3.1.3.27
   Water + Phosphatidylglycerophosphate (didodecanoyl, n-C12:0) → Phosphatidylglycerol (didodecanoyl, n-C12:0) + hydrogenphosphate  (cytosol)
   Genes: WP_010710809.1
   MetaNetX MNXR69680

33. Lysophospholipase L1 (2-acylglycerophosphotidate, n-C12:0), EC 3.1.1.5
   1-acyl-sn-glycerol 3-phosphate(2-) + Water → laurate + Glycerol 3-phosphate + proton  (cytosol)
   Genes: HMPREF1336_RS16805
   MetaNetX MNXR3269

34. glycerol-3-phosphate acyltransferase (C14:0), EC 2.3.1.15
   Glycerol 3-phosphate + Myristoyl-ACP (n-C14:0ACP) → 1-tetradecanoyl-sn-glycerol 3-phosphate + acyl carrier protein  (cytosol)
   Genes: WP_002382346.1 or (HMPREF1336_RS14360 and HMPREF1336_RS08215)
   MetaNetX MNXR69065

35. 1-tetradecanoyl-sn-glycerol 3-phosphate O-acyltransferase (n-C14:0), EC 2.3.1.51
   1-tetradecanoyl-sn-glycerol 3-phosphate + Myristoyl-ACP (n-C14:0ACP) → acyl carrier protein + 1,2-ditetradecanoyl-sn-glycerol 3-phosphate  (cytosol)
   Genes: WP_002367188.1 or HMPREF1336_RS17465
   MetaNetX MNXR81582

36. Lysophospholipase L1 (2-acylglycerophosphotidate, n-C14:0), EC 3.1.1.5
   1-tetradecanoyl-sn-glycerol 3-phosphate + Water → Glycerol 3-phosphate + proton + tetradecanoate (n-C14:0)  (cytosol)
   Genes: HMPREF1336_RS16805
   MetaNetX MNXR3270

37. glycerol-3-phosphate acyltransferase (C14:1), EC 2.3.1.15
   Glycerol 3-phosphate + cis-tetradec-7-enoyl-[acyl-carrier protein] (n-C14:1) → 1-tetradec-7-enoyl-sn-glycerol 3-phosphate + acyl carrier protein  (cytosol)
   Genes: WP_002382346.1 or (HMPREF1336_RS08215 and HMPREF1336_RS14360)
   MetaNetX MNXR69066

38. 1-tetradec-7-enoyl-sn-glycerol 3-phosphate O-acyltransferase (n-C14:1), EC 2.3.1.51
   1-tetradec-7-enoyl-sn-glycerol 3-phosphate + cis-tetradec-7-enoyl-[acyl-carrier protein] (n-C14:1) → acyl carrier protein + 1,2-ditetradec-7-enoyl-sn-glycerol 3-phosphate  (cytosol)
   Genes: WP_002367188.1 or HMPREF1336_RS17465
   MetaNetX MNXR68313

39. CDP-diacylglycerol synthetase (n-C14:1), EC 2.7.7.41
   CTP + proton + 1,2-ditetradec-7-enoyl-sn-glycerol 3-phosphate → CDP-1,2-ditetradec-7-enoylglycerol + Diphosphate  (cytosol)
   Genes: HMPREF1336_RS06730 or WP_002359680.1
   MetaNetX MNXR68649

40. Phosphatidylglycerol synthase (n-C14:1), EC 2.7.8.5
   CDP-1,2-ditetradec-7-enoylglycerol + Glycerol 3-phosphate → CMP + proton + Phosphatidylglycerophosphate (ditetradec-7-enoyl, n-C14:1)  (cytosol)
   Genes: HMPREF1336_RS14540 or WP_002365382.1
   MetaNetX MNXR69694

41. phosphatidylglycerol phosphate phosphatase (n-C14:1), EC 3.1.3.27
   Water + Phosphatidylglycerophosphate (ditetradec-7-enoyl, n-C14:1) → Phosphatidylglycerol (ditetradec-7-enoyl, n-C14:1) + hydrogenphosphate  (cytosol)
   Genes: WP_010710809.1
   MetaNetX MNXR94244

42. Lysophospholipase L1 (2-acylglycerophosphotidate, n-C14:1), EC 3.1.1.5
   1-tetradec-7-enoyl-sn-glycerol 3-phosphate + Water → Glycerol 3-phosphate + proton + tetradecenoate (n-C14:1)  (cytosol)
   Genes: HMPREF1336_RS16805
   MetaNetX MNXR69333

43. glycerol-3-phosphate acyltransferase (C16:0), EC 2.3.1.15
   Glycerol 3-phosphate + Palmitoyl-ACP (n-C16:0ACP) → 1-hexadecanoyl-sn-glycerol 3-phosphate + acyl carrier protein  (cytosol)
   Genes: WP_002382346.1 or (HMPREF1336_RS08215 and HMPREF1336_RS14360)
   MetaNetX MNXR69067

44. palmitoyl-1-acylglycerol-3-phosphate O-acyltransferase, EC 2.3.1.51
   1-hexadecanoyl-sn-glycerol 3-phosphate + Palmitoyl-CoA (n-C16:0CoA) → Coenzyme A + 1,2-dihexadecanoyl-sn-glycerol 3-phosphate  (cytosol)
   Genes: HMPREF1336_RS17465 or WP_002367188.1
   MetaNetX MNXR94332

45. CDP-diacylglycerol synthetase (n-C16:0), EC 2.7.7.41
   CTP + proton + 1,2-dihexadecanoyl-sn-glycerol 3-phosphate → CDP-1,2-dihexadecanoylglycerol + Diphosphate  (cytosol)
   Genes: WP_002359680.1 or HMPREF1336_RS06730
   MetaNetX MNXR82153

46. Phosphatidylglycerol synthase (n-C16:0), EC 2.7.8.5
   CDP-1,2-dihexadecanoylglycerol + Glycerol 3-phosphate → CMP + proton + Phosphatidylglycerophosphate (dihexadecanoyl, n-C16:0)  (cytosol)
   Genes: HMPREF1336_RS14540 or WP_002365382.1
   MetaNetX MNXR69695

47. phosphatidylglycerol phosphate phosphatase (n-C16:0), EC 3.1.3.27
   Water + Phosphatidylglycerophosphate (dihexadecanoyl, n-C16:0) → Phosphatidylglycerol (dihexadecanoyl, n-C16:0) + hydrogenphosphate  (cytosol)
   Genes: WP_010710809.1
   MetaNetX MNXR69683

48. 1-hexadecanoyl-sn-glycerol 3-phosphate O-acyltransferase (n-C16:0), EC 2.3.1.51
   1-hexadecanoyl-sn-glycerol 3-phosphate + Palmitoyl-ACP (n-C16:0ACP) → acyl carrier protein + 1,2-dihexadecanoyl-sn-glycerol 3-phosphate  (cytosol)
   Genes: HMPREF1336_RS17465 or WP_002367188.1
   MetaNetX MNXR81583

49. Lysophospholipase L1 (2-acylglycerophosphotidate, n-C16:0), EC 3.1.1.5
   1-hexadecanoyl-sn-glycerol 3-phosphate + Water → Glycerol 3-phosphate + proton + Hexadecanoate (n-C16:0)  (cytosol)
   Genes: HMPREF1336_RS16805
   MetaNetX MNXR69334

50. glycerol-3-phosphate acyltransferase (C16:1), EC 2.3.1.15
   Glycerol 3-phosphate + cis-hexadec-9-enoyl-[acyl-carrier protein] (n-C16:1) → 1-hexadec-9-enoyl-sn-glycerol 3-phosphate + acyl carrier protein  (cytosol)
   Genes: WP_002382346.1 or (HMPREF1336_RS14360 and HMPREF1336_RS08215)
   MetaNetX MNXR82925

51. 1-hexadec-7-enoyl-sn-glycerol 3-phosphate O-acyltransferase (n-C16:1), EC 2.3.1.51
   1-hexadec-9-enoyl-sn-glycerol 3-phosphate + cis-hexadec-9-enoyl-[acyl-carrier protein] (n-C16:1) → acyl carrier protein + 1,2-dihexadec-9-enoyl-sn-glycerol 3-phosphate  (cytosol)
   Genes: HMPREF1336_RS17465 or WP_002367188.1
   MetaNetX MNXR81585

52. CDP-diacylglycerol synthetase (n-C16:1), EC 2.7.7.41
   CTP + proton + 1,2-dihexadec-9-enoyl-sn-glycerol 3-phosphate → CDP-1,2-dihexadec-9-enoylglycerol + Diphosphate  (cytosol)
   Genes: HMPREF1336_RS06730 or WP_002359680.1
   MetaNetX MNXR68652

53. Phosphatidylglycerol synthase (n-C16:1), EC 2.7.8.5
   CDP-1,2-dihexadec-9-enoylglycerol + Glycerol 3-phosphate → CMP + proton + Phosphatidylglycerophosphate (dihexadec-9-enoyl, n-C16:1)  (cytosol)
   Genes: WP_002365382.1 or HMPREF1336_RS14540
   MetaNetX MNXR69697

54. phosphatidylglycerol phosphate phosphatase (n-C16:1), EC 3.1.3.27
   Water + Phosphatidylglycerophosphate (dihexadec-9-enoyl, n-C16:1) → Phosphatidylglycerol (dihexadec-9-enoyl, n-C16:1) + hydrogenphosphate  (cytosol)
   Genes: WP_010710809.1
   MetaNetX MNXR69685

55. Lysophospholipase L1 (2-acylglycerophosphotidate, n-C16:1), EC 3.1.1.5
   1-hexadec-9-enoyl-sn-glycerol 3-phosphate + Water → Glycerol 3-phosphate + proton + Hexadecenoate (n-C16:1)  (cytosol)
   Genes: HMPREF1336_RS16805
   MetaNetX MNXR80380

56. glycerol-3-phosphate acyltransferase (C18:0), EC 2.3.1.15
   Glycerol 3-phosphate + Octadecanoyl-ACP (n-C18:0ACP) → 1-octadecanoyl-sn-glycerol 3-phosphate + acyl carrier protein  (cytosol)
   Genes: WP_002382346.1 or (HMPREF1336_RS14360 and HMPREF1336_RS08215)
   MetaNetX MNXR82926

57. stearoyl-1-acylglycerol-3-phosphate O-acyltransferase, EC 2.3.1.51
   1-octadecanoyl-sn-glycerol 3-phosphate + Stearoyl-CoA (n-C18:0CoA) → Coenzyme A + 1,2-dioctadecanoyl-sn-glycerol 3-phosphate  (cytosol)
   Genes: HMPREF1336_RS17465 or WP_002367188.1
   MetaNetX MNXR94334

58. CDP-diacylglycerol synthetase (n-C18:0), EC 2.7.7.41
   CTP + proton + 1,2-dioctadecanoyl-sn-glycerol 3-phosphate → CDP-1,2-dioctadecanoylglycerol + Diphosphate  (cytosol)
   Genes: WP_002359680.1 or HMPREF1336_RS06730
   MetaNetX MNXR82154

59. Phosphatidylglycerol synthase (n-C18:0), EC 2.7.8.5
   CDP-1,2-dioctadecanoylglycerol + Glycerol 3-phosphate → CMP + proton + Phosphatidylglycerophosphate (dioctadecanoyl, n-C18:0)  (cytosol)
   Genes: HMPREF1336_RS14540 or WP_002365382.1
   MetaNetX MNXR69698

60. phosphatidylglycerol phosphate phosphatase (n-C18:0), EC 3.1.3.27
   Water + Phosphatidylglycerophosphate (dioctadecanoyl, n-C18:0) → Phosphatidylglycerol (dioctadecanoyl, n-C18:0) + hydrogenphosphate  (cytosol)
   Genes: WP_010710809.1
   MetaNetX MNXR69686

61. Phosphatidylserine syntase (n-C18:0), EC 2.7.8.8
   CDP-1,2-dioctadecanoylglycerol + L-serine → CMP + proton + phosphatidylserine (dioctadecanoyl, n-C18:0)  (cytosol)
   MetaNetX MNXR69817

62. Phosphatidylserine decarboxylase (n-C18:0), EC 4.1.1.65
   proton + phosphatidylserine (dioctadecanoyl, n-C18:0) → Carbon dioxide + phosphatidylethanolamine (dioctadecanoyl, n-C18:0)  (cytosol)
   MetaNetX MNXR69806

63. Phosphatidate phosphatase (n-C18:0), EC 3.1.3.4
   Water + 1,2-dioctadecanoyl-sn-glycerol 3-phosphate → 1,2-Diacyl-sn-glycerol (dioctadecanoyl, n-C18:0) + hydrogenphosphate  (cytosol)
   MetaNetX MNXR94236

64. diacylglycerol kinase (n-C18:0), EC 2.7.1.107
   1,2-Diacyl-sn-glycerol (dioctadecanoyl, n-C18:0) + ATP → ADP + proton + 1,2-dioctadecanoyl-sn-glycerol 3-phosphate  (cytosol)
   Genes: HMPREF1336_RS07135 or WP_002383476.1 or WP_002356498.1 or WP_002383001.1
   MetaNetX MNXR94183

65. 1-octadecanoyl-sn-glycerol 3-phosphate O-acyltransferase (n-C18:0), EC 2.3.1.51
   1-octadecanoyl-sn-glycerol 3-phosphate + Octadecanoyl-ACP (n-C18:0ACP) → acyl carrier protein + 1,2-dioctadecanoyl-sn-glycerol 3-phosphate  (cytosol)
   Genes: HMPREF1336_RS17465 or WP_002367188.1
   MetaNetX MNXR81586

66. Lysophospholipase L1 (2-acylglycerophosphotidate, n-C18:0), EC 3.1.1.5
   1-octadecanoyl-sn-glycerol 3-phosphate + Water → Glycerol 3-phosphate + proton + octadecanoate (n-C18:0)  (cytosol)
   Genes: HMPREF1336_RS16805
   MetaNetX MNXR69336

67. glycerol-3-phosphate acyltransferase (C18:1), EC 2.3.1.15
   Glycerol 3-phosphate + cis-octadec-11-enoyl-[acyl-carrier protein] (n-C18:1) → 1-octadec-11-enoyl-sn-glycerol 3-phosphate + acyl carrier protein  (cytosol)
   Genes: WP_002382346.1 or (HMPREF1336_RS14360 and HMPREF1336_RS08215)
   MetaNetX MNXR82928

68. 1-octadec-7-enoyl-sn-glycerol 3-phosphate O-acyltransferase (n-C18:1), EC 2.3.1.51
   1-octadec-11-enoyl-sn-glycerol 3-phosphate + cis-octadec-11-enoyl-[acyl-carrier protein] (n-C18:1) → acyl carrier protein + 1,2-dioctadec-11-enoyl-sn-glycerol 3-phosphate  (cytosol)
   Genes: WP_002367188.1 or HMPREF1336_RS17465
   MetaNetX MNXR81588

69. CDP-diacylglycerol synthetase (n-C18:1), EC 2.7.7.41
   CTP + proton + 1,2-dioctadec-11-enoyl-sn-glycerol 3-phosphate → CDP-1,2-dioctadec-11-enoylglycerol + Diphosphate  (cytosol)
   Genes: WP_002359680.1 or HMPREF1336_RS06730
   MetaNetX MNXR68654

70. Phosphatidylglycerol synthase (n-C18:1), EC 2.7.8.5
   CDP-1,2-dioctadec-11-enoylglycerol + Glycerol 3-phosphate → CMP + proton + Phosphatidylglycerophosphate (dioctadec-11-enoyl, n-C18:1)  (cytosol)
   Genes: HMPREF1336_RS14540 or WP_002365382.1
   MetaNetX MNXR69699

71. phosphatidylglycerol phosphate phosphatase (n-C18:1), EC 3.1.3.27
   Water + Phosphatidylglycerophosphate (dioctadec-11-enoyl, n-C18:1) → Phosphatidylglycerol (dioctadec-11-enoyl, n-C18:1) + hydrogenphosphate  (cytosol)
   Genes: WP_010710809.1
   MetaNetX MNXR69687

72. Lysophospholipase L1 (2-acylglycerophosphotidate, n-C18:1), EC 3.1.1.5
   1-octadec-11-enoyl-sn-glycerol 3-phosphate + Water → Glycerol 3-phosphate + proton + octadecenoate (n-C18:1)  (cytosol)
   Genes: HMPREF1336_RS16805
   MetaNetX MNXR69337

73. anteisopentadecanoyl-glycerol-3-phosphate O-acyltransferase, EC 2.3.1.15
   fa4coa,Anteiso-C15:0 CoA Anteisopentadecanoyl-CoA + Glycerol 3-phosphate + proton → 1-anteisopentadecanoyl-sn-glycerol 3-phosphate (12-methyl-tetradecanoyl, anteiso-C15) + Coenzyme A  (cytosol)
   Genes: WP_002382346.1 or (HMPREF1336_RS14360 and HMPREF1336_RS08215)
   MetaNetX MNXR28666

74. anteisopentadecanoyl-1-acylglycerol-3-phosphate O-acyltransferase, EC 2.3.1.51
   1-anteisopentadecanoyl-sn-glycerol 3-phosphate (12-methyl-tetradecanoyl, anteiso-C15) + fa4coa,Anteiso-C15:0 CoA Anteisopentadecanoyl-CoA → Coenzyme A + proton + 1,2-dianteisopentadecanoyl-sn-glycerol 3-phosphate (12-methyl-tetradecanoyl, anteiso-C15)  (cytosol)
   Genes: WP_002367188.1 or HMPREF1336_RS17465
   MetaNetX MNXR28675

75. anteisopentadecanoyl-phosphatidate cytidylyltransferase, EC 2.7.7.41
   CTP + proton + 1,2-dianteisopentadecanoyl-sn-glycerol 3-phosphate (12-methyl-tetradecanoyl, anteiso-C15) → CDP-1,2-dianteisopentadecanoylglycerol (12-methyl-tetradecanoyl, anteiso-C15) + Diphosphate  (cytosol)
   Genes: WP_002359680.1 or HMPREF1336_RS06730
   MetaNetX MNXR80505

76. anteisopentadecanoyl-CDPdiacylglycerolsn-glycerol-3-phosphate 3-phosphatidyltransferase, EC 2.7.8.5
   CDP-1,2-dianteisopentadecanoylglycerol (12-methyl-tetradecanoyl, anteiso-C15) + Glycerol 3-phosphate → CMP + proton + Phosphatidylglycerophosphate (12-methyl-tetradecanoyl, anteiso-C15)  (cytosol)
   Genes: HMPREF1336_RS14540 or WP_002365382.1
   MetaNetX MNXR28720

77. anteisopentadecanoyl-Phosphatidylglycerophosphate phosphohydrolase, EC 3.1.3.27
   Water + Phosphatidylglycerophosphate (12-methyl-tetradecanoyl, anteiso-C15) → Phosphatidylglycerol (12-methyl-tetradecanoyl, anteiso-C15) + hydrogenphosphate  (cytosol)
   Genes: WP_010710809.1
   MetaNetX MNXR28726

78. anteisoheptadecanoyl-glycerol-3-phosphate O-acyltransferase, EC 2.3.1.15
   fa12coa,Anteiso-C17:0 CoA Anteisoheptadecanoyl-CoA + Glycerol 3-phosphate → 1-anteisoheptadecanoyl-sn-glycerol 3-phosphate (14-methyl-hexadecanoyl, anteiso-C17) + Coenzyme A  (cytosol)
   Genes: WP_002382346.1 or (HMPREF1336_RS14360 and HMPREF1336_RS08215)
   MetaNetX MNXR28663

79. anteisoheptadecanoyl-1-acylglycerol-3-phosphate O-acyltransferase, EC 2.3.1.51
   1-anteisoheptadecanoyl-sn-glycerol 3-phosphate (14-methyl-hexadecanoyl, anteiso-C17) + fa12coa,Anteiso-C17:0 CoA Anteisoheptadecanoyl-CoA → Coenzyme A + 1,2-dianteisoheptadecanoyl-sn-glycerol 3-phosphate (14-methyl-hexadecanoyl, anteiso-C17)  (cytosol)
   Genes: WP_002367188.1 or HMPREF1336_RS17465
   MetaNetX MNXR28671

80. anteisoheptadecanoyl-phosphatidate cytidylyltransferase, EC 2.7.7.41
   CTP + proton + 1,2-dianteisoheptadecanoyl-sn-glycerol 3-phosphate (14-methyl-hexadecanoyl, anteiso-C17) → CDP-1,2-dianteisoheptadecanoylglycerol (14-methyl-hexadecanoyl, anteiso-C17) + Diphosphate  (cytosol)
   Genes: WP_002359680.1 or HMPREF1336_RS06730
   MetaNetX MNXR80502

81. anteisoheptadecanoyl-CDPdiacylglycerolsn-glycerol-3-phosphate 3-phosphatidyltransferase, EC 2.7.8.5
   CDP-1,2-dianteisoheptadecanoylglycerol (14-methyl-hexadecanoyl, anteiso-C17) + Glycerol 3-phosphate → CMP + proton + Phosphatidylglycerophosphate (14-methyl-hexadecanoyl, anteiso-C17)  (cytosol)
   Genes: WP_002365382.1 or HMPREF1336_RS14540
   MetaNetX MNXR28717

82. anteisoheptadecanoyl-Phosphatidylglycerophosphate phosphohydrolase, EC 3.1.3.27
   Water + Phosphatidylglycerophosphate (14-methyl-hexadecanoyl, anteiso-C17) → Phosphatidylglycerol (14-methyl-hexadecanoyl, anteiso-C17) + hydrogenphosphate  (cytosol)
   Genes: WP_010710809.1
   MetaNetX MNXR28723

83. anteisoheptadecanoyl-CDPdiacylglycerol-serine O-phosphatidyltransferase, EC 2.7.8.8
   CDP-1,2-dianteisoheptadecanoylglycerol (14-methyl-hexadecanoyl, anteiso-C17) + L-serine → CMP + proton + Phosphatidylserine (14-methyl-hexadecanoyl, anteiso-C17)  (cytosol)
   MetaNetX MNXR28684

84. anteisoheptadecanoyl-phosphatidylserine decarboxylase, EC 4.1.1.65
   proton + Phosphatidylserine (14-methyl-hexadecanoyl, anteiso-C17) → Carbon dioxide + Phosphatidylethanolamine (14-methyl-hexadecanoyl, anteiso-C17)  (cytosol)
   MetaNetX MNXR28690

85. anteisoheptadecanoyl-phosphatidic acid phosphatase, EC 3.1.3.4
   Water + 1,2-dianteisoheptadecanoyl-sn-glycerol 3-phosphate (14-methyl-hexadecanoyl, anteiso-C17) → 1,2-Dianteisoheptadecanoyl-sn-glycerol + hydrogenphosphate  (cytosol)
   MetaNetX MNXR28696

86. anteisoheptadecanoyl-UDP-glucosyltransferase (monoglucosyl)
   1,2-Dianteisoheptadecanoyl-sn-glycerol + UDPglucose ⇌ proton + Monoglucosyl-1,2 dianteisoheptadecanoylglycerol + UDP  (cytosol)
   MetaNetX MNXR80529

87. anteisoheptadecanoyl-UDP-glucosyltransferase (diglucosyl)
   Monoglucosyl-1,2 dianteisoheptadecanoylglycerol + UDPglucose ⇌ Diglucosyl-1,2 dianteisoheptadecanoylglycerol + proton + UDP  (cytosol)
   MetaNetX MNXR80520

88. anteisoheptadecanoyl-Diacylglycerol kinase, EC 2.7.1.107
   1,2-Dianteisoheptadecanoyl-sn-glycerol + ATP → ADP + proton + 1,2-dianteisoheptadecanoyl-sn-glycerol 3-phosphate (14-methyl-hexadecanoyl, anteiso-C17)  (cytosol)
   Genes: HMPREF1336_RS07135 or WP_002383476.1 or WP_002356498.1 or WP_002383001.1
   MetaNetX MNXR28711

89. isotetradecanoyl-glycerol-3-phosphate O-acyltransferase, EC 2.3.1.15
   Glycerol 3-phosphate + proton + fa1coa,Iso-C14:0 CoA Isotetradecanoyl-CoA → 1-isotetradecanoyl-sn-glycerol 3-phosphate (12-methyl-tridecanoyl, iso-C14) + Coenzyme A  (cytosol)
   Genes: WP_002382346.1 or (HMPREF1336_RS08215 and HMPREF1336_RS14360)
   MetaNetX MNXR28664